One subsystem of Lactobacillus vini JP7.8.9 (Tjmoutinho/Lactobacillus), a genome-scale metabolic model of Liquorilactobacillus vini JP7.8.9: 3 reactions and 1 gene.
The model file names no subsystems; reactions are grouped by the subsystem or pathway that their identifiers have in BiGG, VMH, KEGG or MetaCyc, so a group may be only a fragment of its pathway.

reaction | equation | compartment | EC | gene rule | PMID
4-hydroxy-5-phenyltetrahydro-1,3-oxazin-2-one:NAD+ oxidoreductase | NAD + 4-Hydroxy-5-phenyltetrahydro-1,3-oxazin-2-one <=> NADH + H+ + 5-Phenyl-1,3-oxazinane-2,4-dione | cytosol | 1.1.1.1 | 1133851_._3_._peg_._1765 | -
alcophosphamide:NAD+ oxidoreductase | NADH + H+ + Aldophosphamide <=> NAD + Alcophosphamide | cytosol | 1.1.1.1 | 1133851_._3_._peg_._1765 | -
2-phenyl-1,3-propanediol monocarbamate:NAD+ oxidoreductase | NAD + 2-Phenyl-1,3-propanediol monocarbamate <=> NADH + H+ + 3-Carbamoyl-2-phenylpropionaldehyde | cytosol | 1.1.1.1 | 1133851_._3_._peg_._1765 | -

Subsystem: Drug metabolism - cytochrome P450